SRR9205931.asm1 (Gibbons-Lab/2021_microbiome_course_data): Lipid Metabolism
Organism: an organism or community that the file does not name
3 reactions and 3 genes.
The model file names no subsystems; reactions are grouped by the subsystem or pathway that their identifiers have in BiGG, VMH, KEGG or MetaCyc, so a group may be only a fragment of its pathway.

- Dihydroxyacetone phosphate + H2O => Dihydroxyacetone + Phosphate in the cytosol. Alkaline phosphatase, encoded by k141_40_73.
- ATP + (R)-Glycerate => 3-Phospho-D-glycerate + ADP + H+ in the cytosol. Glycerate kinase, encoded by k141_56_153.
- H2O + NAD+ <=> AMP + NMN + 2 H+ in the cytosol. NAD diphosphatase, peroxisomal, encoded by k141_60_33.

Genes: k141_40_73, k141_56_153, k141_60_33